trehalose degradation V in an organism or community that the file does not name
Subsystem of 374_genome (pavan-kumar-s/community_modelling), a genome-scale metabolic model of an organism or community that the file does not name. It holds 8 reactions and 1 gene.

1. ATP:D-glucose 6-phosphotransferase (rxn00216_c0), EC 2.7.1.1, 2.7.1.2
   D-Glucose + ATP -> H+ + ADP + D-glucose-6-phosphate  (cytosol)
   KEGG R00299; MetaNetX MNXR100612

2. alpha-D-Glucose 1-phosphate 1,6-phosphomutase (rxn00704_c0), EC 5.4.2.2, 2.7.5.1
   Glucose-1-phosphate <-> D-glucose-6-phosphate  (cytosol)
   Genes: NODE_4_154844_153360
   KEGG R08639; MetaNetX MNXR102548

3. D-Ribose 1,5-phosphomutase (rxn00778_c0), EC 5.4.2.2, 2.7.5.1
   Ribose 1-phosphate <-> ribose-5-phosphate  (cytosol)
   Genes: NODE_4_154844_153360
   MetaNetX MNXR106810

4. ATP:beta-D-glucose 6-phosphotransferase (rxn01169_c0), EC 2.7.1.1, 2.7.1.2
   beta-D-Glucose + ATP -> H+ + ADP + beta-D-Glucose 6-phosphate  (cytosol)
   KEGG R01600; MetaNetX MNXR107081

5. alpha-D-glucose 1,6-phosphomutase (rxn12204_c0), EC 5.4.2.2, 2.7.5.1
   Glucose-1-phosphate <-> beta-D-Glucose 6-phosphate  (cytosol)
   Genes: NODE_4_154844_153360

6. alpha-D-Hexose 1-phosphate 1,6-phosphomutase (rxn02379_c0), EC 5.4.2.2, 2.7.5.1
   alpha-D-Hexose 1-phosphate <-> alpha-D-Hexose 6-phosphate  (cytosol)
   Genes: NODE_4_154844_153360
   KEGG R03319; MetaNetX MNXR108091

7. D-Ribose 1,5-phosphomutase (rxn15115_c0), EC 5.4.2.2, 2.7.5.1
   Ribose 1-phosphate <-> alpha-D-Ribose 5-phosphate  (cytosol)
   Genes: NODE_4_154844_153360

8. ATP:alpha-D-glucose 6-phosphotransferase (rxn15249_c0), EC 2.7.1.1, 2.7.1.2
   ATP + ALPHA-D-GLUCOSE -> H+ + ADP + 6-O-phosphonato-alpha-D-glucopyranose  (cytosol)